One subsystem of AGORA2 Cutibacterium acnes HL013PA1, a genome-scale metabolic model of Cutibacterium acnes HL013PA1, version 2.01: 28 reactions and 29 genes.

- ATP + Cobinamide + H+ <=> Adenosyl cobinamide + triphosphate(5-) in the cytosol. Cobinamide adenyltransferase (EC 2.5.1.17), encoded by HMPREF9567_RS10275.
- Adenosyl cobinamide + ATP => Adenosyl cobinamide phosphate + ADP + H+ in the cytosol. Adenosyl cobinamide kinase (EC 2.7.1.156), encoded by WP_002519768.1 or HMPREF9567_RS08125 or HMPREF9567_RS08135.
- Adenosyl cobinamide phosphate + GTP + H+ => Adenosine-GDP-cobinamide + Diphosphate in the cytosol. Adenosyl cobinamide phosphate guanyltransferase (EC 2.7.1.156), encoded by 765069.3.165_35.peg.
- Adenosine-GDP-cobinamide + N1-(alpha-D-ribosyl)-5,6-dimethylbenzimidazole => Adenosylcobalamin + GMP + H+ in the cytosol. Adenosylcobalamin 5-phosphate synthase (EC 3.1.3.73), encoded by 765069.3.164_37.peg.
- Adenosyl cobinamide + GTP => Adenosyl cobinamide phosphate + GDP + H+ in the cytosol. Adenosyl cobinamide kinase (GTP) (EC 2.7.1.156), encoded by HMPREF9567_RS08125 or HMPREF9567_RS08135 or WP_002519768.1.
- S-Adenosyl-L-methionine + cobalt-precorrin 3 => S-Adenosyl-L-homocysteine + cobalt-precorrin 4 in the cytosol. precorrin-3B C17-methyltransferase (EC 2.1.1.131), encoded by 765069.3.184_9.peg.
- S-Adenosyl-L-methionine + Precorrin 1 <=> S-Adenosyl-L-homocysteine + dihydrosirohydrochlorin in the cytosol. S adenosyl L methionine precorrin 1 C methyltransferase, encoded by HMPREF9567_RS09765 or HMPREF9567_RS10285 or HMPREF9567_RS10210.
- S-Adenosyl-L-methionine + Uroporphyrinogen III <=> S-Adenosyl-L-homocysteine + H+ + Precorrin 1 in the cytosol. S adenosyl L methionine uroporphyrinogen III C methyltransferase, encoded by HMPREF9567_RS10285 or HMPREF9567_RS09765 or HMPREF9567_RS10210.
- S-Adenosyl-L-methionine + dihydrosirohydrochlorin => S-Adenosyl-L-homocysteine + H+ + Precorrin 3 A in the cytosol. precorrin-2 C20-methyltransferase (EC 2.1.1.130), encoded by 765069.3.186.peg.
- dihydrosirohydrochlorin + NAD+ => H+ + NADH + sirohydrochlorin in the cytosol. sirohydrochlorin dehydrogenase (NAD) (EC 1.3.1.76, 2.1.1.107), encoded by 765069.3.167_2.peg or 765069.3.183_1_2.peg or 765069.3.183_1_2.peg or 765069.3.278_2.peg.
- Fe2+ + sirohydrochlorin => 3 H+ + Siroheme in the cytosol. sirohydrochlorin ferrochelatase (EC 2.1.1.107, 1.3.1.76, 4.99.1.4), no gene assigned.
- cobalt-precorrin 6 + H+ + NADPH => cobalt-dihydro-precorrin 6 + NADP+ in the cytosol. precorrin-6A reductase (EC 1.3.1.54), encoded by 765069.3.166_15.peg.
- 2 S-Adenosyl-L-methionine + cobalt-dihydro-precorrin 6 => 2 S-Adenosyl-L-homocysteine + CO2 + cobalt-precorrin 8 + H+ in the cytosol. precorrin-6Y C5,15-methyltransferase (decarboxylating) (EC 2.1.1.132), encoded by 765069.3.170_21.peg.
- cobalt-precorrin 8 <=> Cobyrinate in the cytosol. precorrin-8X methylmutase (EC 5.4.1.2), encoded by 765069.3.176_24.peg.
- 2 ATP + Cobyrinate + 2 L-glutamine + H2O => 2 ADP + Cob(II)yrinate a,c diamide + 2 L-glutamate + H+ + Diphosphate in the cytosol. Cob(II)yrinate a,c-diamide synthase (glutamine-hydrolysing) (EC 6.3.1.-), encoded by 765069.3.168_27.peg.
- 2 Cob(II)yrinate a,c diamide + NADH => 2 Cob(I)yrinate a,c diamide + H+ + NAD+ in the cytosol. cob(II)yrinic acid a,c-diamide reductase (EC 1.16.8.1), encoded by HMPREF9567_RS05235.
- ATP + Cob(I)yrinate a,c diamide + H+ => Adenosyl cobyrinate diamide + triphosphate(5-) in the cytosol. cob(I)yrinic acid a,c-diamide adenosyltransferase (EC 2.5.1.17), encoded by 765069.3.169_31.peg or 765069.3.977_31.peg.
- Adenosyl cobyrinate diamide + 4 ATP + 4 L-glutamine + 4 H2O => adenosyl-cobyric acid + 4 ADP + 4 L-glutamate + 4 H+ + 4 phosphate in the cytosol. adenosylcobyric acid synthase (glutamine-hydrolysing) (EC 6.3.5.10), encoded by 765069.3.187.peg.
- adenosyl-cobyric acid + D-1-Aminopropan-2-ol O-phosphate + ATP => Adenosyl cobinamide phosphate + ADP + H+ + phosphate in the cytosol. adenosylcobinamide-phosphate synthase (EC 6.3.1.10), encoded by 765069.3.188_33.peg.
- 2 S-Adenosyl-L-methionine + Coproporphyrinogen III => 2 CO2 + 2 5-Deoxyadenosine + 2 L-methionine + Protoporphyrinogen IX in the cytosol. Oxygen Independent coproporphyrinogen-III oxidase (EC 1.3.99.22), no gene assigned.
- S-Adenosyl-L-methionine + Precorrin 3B => S-Adenosyl-L-homocysteine + 3 H+ + Precorrin 4 in the cytosol. precorrin-3B C17-methyltransferase (EC 2.1.1.131), encoded by 765069.3.184_9.peg.
- S-Adenosyl-L-methionine + Precorrin 4 => S-Adenosyl-L-homocysteine + H+ + Precorrin 5 in the cytosol. precorrin-4 C11-methyltransferase (EC 2.1.1.133), encoded by 765069.3.185.peg.
- S-Adenosyl-L-methionine + H2O + Precorrin 5 => Acetate + S-Adenosyl-L-homocysteine + H+ + Precorrin 6A in the cytosol. Precorrin 5 <=> Precorrin 6X (EC 2.1.1.152), encoded by 765069.3.2205.peg.
- H+ + NADPH + Precorrin 6A => NADP+ + Precorrin 6B in the cytosol. precorrin-6A reductase (EC 1.3.1.54), encoded by 765069.3.166_15.peg.
- H+ + Precorrin 8 => Hydrogenobyrinate in the cytosol. precorrin-8X methylmutase (EC 5.4.1.2), encoded by 765069.3.176_24.peg.
- 2 ATP + 2 L-glutamine + H2O + Hydrogenobyrinate => 2 ADP + 2 L-glutamate + H+ + Hydrogenobyrinate a,c diamide + Diphosphate in the cytosol. Hydrogenobyrinate  <=> Hydrogenobyrinate a,c diamide (EC 6.3.5.9, 6.3.5.11), encoded by 765069.3.168_27.peg.
- ATP + Co2+ + H2O + Hydrogenobyrinate a,c diamide => ADP + Cob(II)yrinate a,c diamide + 3 H+ + phosphate in the cytosol. cobaltochelatase (EC 6.6.1.2), encoded by 765069.3.1428_48_47.peg or 765069.3.1428_48_47.peg or 765069.3.1429_48_47.peg or 765069.3.1429_48_47.peg or 765069.3.497_48_47.peg or 765069.3.497_48_47.peg or 765069.3.498_48.peg.
- N1-(5-Phospho-alpha-D-ribosyl)-5,6-dimethylbenzimidazole + H2O => phosphate + N1-(alpha-D-ribosyl)-5,6-dimethylbenzimidazole in the cytosol. alpha-ribazole 5-phosphate phosphatase (EC 3.1.3.-), no gene assigned.

Subsystem: Vitamin B12 metabolism